Cysteine and methionine metabolism in Pseudomonas syringae
Subsystem of Pseudomonas_syringae_pv__syringae_B728a_SEED_model (roschlec/phdproject), a genome-scale metabolic model of Pseudomonas syringae. It holds 26 reactions and 34 genes.
The model file names no subsystems; reactions are grouped by the subsystem or pathway that their identifiers have in BiGG, VMH, KEGG or MetaCyc, so a group may be only a fragment of its pathway.

- Acetyl-CoA + L-Serine → CoA + O-Acetyl-L-serine in the cytosol_0. acetyl CoA L serine O acetyltransferase (EC 2.3.1.30), encoded by fig|205918.64.peg.1247 or fig|205918.64.peg.362.
- H2S + O-Acetyl-L-serine → Acetate + L-Cysteine in the cytosol_0. O3 acetyl L serine hydrogen sulfide 2 amino 2 carboxyethyltransferase (EC 2.5.1.47, 2.5.1.65), encoded by fig|205918.64.peg.4415 or fig|205918.64.peg.3772 or fig|205918.64.peg.1597.
- H2O + L-Cysteine → NH3 + Pyruvate + H+ + H2S in the cytosol_0. L Cysteine hydrogen sulfide lyase deaminating pyruvate forming (EC 4.1.99.1, 4.4.1.1, 4.4.1.28), encoded by fig|205918.64.peg.615.
- Sulfite + Mercaptopyruvate ⇌ Pyruvate + H2S2O3 in the cytosol_0. 3-Mercaptopyruvate:cyanide sulfurtransferase (EC 2.8.1.2), encoded by fig|205918.64.peg.4780.
- 3-Sulfolactate ⇌ Pyruvate + Sulfite in the cytosol_0. 3-sulfolactate bisulfite-lyase (EC 4.4.1.24), encoded by fig|205918.64.peg.3013 or fig|205918.64.peg.5189.
- H2S2O3 + O-Acetyl-L-homoserine + trdrd → Acetate + H+ + Sulfite + Homocysteine + trdox in the cytosol_0. O acetyl L homoserine acetate lyase L homocysteine forming, encoded by fig|205918.64.peg.1684.
- S-Adenosyl-L-methionine + Homocysteine → S-Adenosyl-homocysteine + L-Methionine + H+ in the cytosol_0. S-Adenosyl-L-methionine:L-homocysteine S-methyltransferase (EC 2.1.1.10), encoded by fig|205918.64.peg.983.
- H2O + S-Adenosyl-homocysteine ⇌ Homocysteine + Adenosine in the cytosol_0. S-Adenosyl-L-homocysteine hydrolase (EC 3.3.1.1), encoded by fig|205918.64.peg.462 or (fig|205918.64.peg.1177 or fig|205918.64.peg.1178 or fig|205918.64.peg.1870).
- Homocysteine + 5-Methyltetrahydropteroyltri-L-glutamate ⇌ L-Methionine + Tetrahydropteroyltri-L-glutamate in the cytosol_0. 5 Methyltetrahydropteroyltri L glutamate L homocysteine S methyltransferase (EC 2.1.1.14), encoded by fig|205918.64.peg.3991 or fig|205918.64.peg.2887.
- H2O + ATP + L-Methionine → Phosphate + PPi + S-Adenosyl-L-methionine + H+ in the cytosol_0. ATP L methionine S adenosyltransferase (EC 2.5.1.6), encoded by fig|205918.64.peg.4885.
- S-Adenosyl-L-methionine + H+ → CO2 + S-Adenosylmethioninamine in the cytosol_0. S adenosyl L methionine carboxy lyase 5 deoxy 5 adenosyl3 aminopropylmethylsulfonium forming (EC 4.1.1.50), encoded by fig|205918.64.peg.4669.
- Putrescine + S-Adenosylmethioninamine → H+ + 5-Methylthioadenosine + Spermidine in the cytosol_0. S-Adenosylmethioninamine:putrescine 3-aminopropyltransferase (EC 2.5.1.16), encoded by fig|205918.64.peg.3691 or fig|205918.64.peg.1886.
- Phosphate + 5-Methylthioadenosine ⇌ Adenine + methylthioribose-1-phosphate in the cytosol_0. S methyl 5 thioadenosine phosphate S methyl 5 thio alpha D ribosyl transferase (EC 2.4.2.28), encoded by fig|205918.64.peg.3336.
- methylthioribose-1-phosphate ⇌ methylthioribulose-1-phosphate in the cytosol_0. 5-Methylthio-5-deoxy-D-ribose-1-phosphate ketol-isomerase (EC 5.3.1.23), encoded by fig|205918.64.peg.3720.
- methylthioribulose-1-phosphate → H2O + 2,3-diketo5-methylthio-1-phosphopentane in the cytosol_0. S-Methyl-5-thio-D-ribulose-1-phosphate hydro-lyase (EC 4.2.1.109), encoded by fig|205918.64.peg.1876.
- 2,3-diketo5-methylthio-1-phosphopentane ⇌ 2-Hydroxy-3-keto-5-methylthiopentenyl-1-phosphate in the cytosol_0. 2 3 diketo 5 methylthiopentyl 1 phosphate keto enol isomerase (EC 3.1.3.77, 5.3.2.5), encoded by fig|205918.64.peg.1878.
- H2O + 2-Hydroxy-3-keto-5-methylthiopentenyl-1-phosphate → Phosphate + 1,2-dihydroxy-3-keto-5-methylthiopentene in the cytosol_0. 2 hydroxy 5 methylthio 3 oxopent 1 enyl phosphate phosphohydrolase (EC 3.1.3.77, 3.1.3.87), encoded by fig|205918.64.peg.1878.
- O2 + 1,2-dihydroxy-3-keto-5-methylthiopentene → Formate + 2 H+ + 4-methylthio 2-oxobutyrate in the cytosol_0. 1 2 dihydroxy 5 methylthiopent 1 en 3 one oxygen oxidoreductase formate forming (EC 1.13.11.54), encoded by fig|205918.64.peg.1877.
- L-Glutamate + 4-methylthio 2-oxobutyrate ⇌ 2-Oxoglutarate + L-Methionine in the cytosol_0. 2-keto-4-methylthiobutyrate transamination (EC 2.6.1.5, 2.6.1.57), encoded by fig|205918.64.peg.1265.
- H2O + L-Methionine + trdox ⇌ L-Methionine S-oxide + trdrd in the cytosol_0. L-methionine:oxidized-thioredoxin S-oxidoreductase (EC 1.8.4.13, 1.8.4.14), encoded by fig|205918.64.peg.4860.
- H2O + L-Methionine ⇌ NH3 + 2-Oxobutyrate + MTTL in the cytosol_0. L methionine methanethiol lyase deaminating2 oxobutanoate forming (EC 4.4.1.11), encoded by fig|205918.64.peg.361.
- Homocysteine + 5-Methyltetrahydrofolate ⇌ L-Methionine + Tetrahydrofolate in the cytosol_0. 5-Methyltetrahydrofolate:L-homocysteine S-methyltransferase (EC 2.1.1.13), encoded by fig|205918.64.peg.2495.
- H2S + O-Succinyl-L-homoserine → Succinate + Homocysteine in the cytosol_0. O4 succinyl L homoserine hydrogen sulfide S 3 amino 3 carboxypropyltransferase (EC 2.5.1.-, 2.5.1.48), encoded by fig|205918.64.peg.1684.
- H2S + O-Acetyl-L-homoserine → Acetate + Homocysteine in the cytosol_0. O acetyl L homoserine hydrogen sulfide S 3 amino 3 carboxypropyltransferase (EC 2.5.1.49, 4.2.99.10), encoded by fig|205918.64.peg.1684.
- Acetyl-CoA + L-Homoserine → CoA + O-Acetyl-L-homoserine in the cytosol_0. Acetyl-CoA:L-homoserine O-acetyltransferase (EC 2.3.1.31), encoded by (fig|205918.64.peg.477 or fig|205918.64.peg.2675) or fig|205918.64.peg.4172.
- NAD + 3-Mercaptolactate ⇌ NADH + H+ + Mercaptopyruvate in the cytosol_0. 3-Mercaptolactate:NAD+ oxidoreductase (EC 1.1.1.27), encoded by fig|205918.64.peg.917.